Pathway: Metabolic pathways - Colius striatus (speckled mousebird) (part 5 of 11)
KEGG pathway csti01100
Organism: Colius striatus (speckled mousebird) (Eukaryotes > Animals > Birds > other Telluraves)
Genes are placed on KEGG's reference pathway by orthology. The organism may not use every step.

## Malonate semialdehyde pathway, propanoyl-CoA => acetyl-CoA (module M00013, partly present)
1. Propanoyl-CoA <=> Propenoyl-CoA. Electron-transferring flavoprotein + Propanoyl-CoA <=> Reduced electron-transferring flavoprotein + Propenoyl-CoA (R04432, EC 1.3.8.1). Catalysed by butyryl-CoA dehydrogenase: ACADS. Alternatively: Propanoyl-CoA + Oxygen <=> Propenoyl-CoA + Hydrogen peroxide (R12356, EC 1.3.3.6). Catalysed by acyl-CoA oxidase: ACOX3, ACOX1.
2. Propenoyl-CoA <=> 3-Hydroxypropionyl-CoA. 3-Hydroxypropionyl-CoA <=> Propenoyl-CoA + H2O (R03045, EC 4.2.1.17). Catalysed by enoyl-CoA hydratase: ECHS1; enoyl-CoA hydratase / 3-hydroxyacyl-CoA dehydrogenase / 3,2-trans-enoyl-CoA isomerase: EHHADH; enoyl-CoA hydratase / long-chain 3-hydroxyacyl-CoA dehydrogenase: HADHA.
3. 3-Hydroxypropionyl-CoA <=> 3-Hydroxypropanoate. 3-Hydroxypropanoate + CoA <=> 3-Hydroxypropionyl-CoA + H2O (R03158, EC 3.1.2.4). Catalysed by 3-hydroxyisobutyryl-CoA hydrolase: HIBCH (104563610).
4. 3-Hydroxypropanoate <=> 3-Oxopropanoate. Reaction R01608. No gene is listed for this step.
5. 3-Oxopropanoate <=> Acetyl-CoA. 3-Oxopropanoate + CoA + NAD+ <=> Acetyl-CoA + CO2 + NADH + H+ (R00705, EC 1.2.1.18, 1.2.1.27). Catalysed by malonate-semialdehyde dehydrogenase (acetylating) / methylmalonate-semialdehyde dehydrogenase: ALDH6A1 (104554922). Alternatively: 3-Oxopropanoate + CoA + NADP+ <=> Acetyl-CoA + CO2 + NADPH + H+ (R00706, EC 1.2.1.18). Catalysed by malonate-semialdehyde dehydrogenase (acetylating) / methylmalonate-semialdehyde dehydrogenase: ALDH6A1.

## C19-Steroid hormone biosynthesis (androgen backdoor pathway), pregnenolone => androsterone => dihydrotestosterone (module M00977, partly present)
1. Pregnenolone <=> 17alpha-Hydroxypregnenolone. Reaction R03783 (104553046), as in step 1 of module M00110.
2. 17alpha-Hydroxypregnenolone <=> 17alpha-Hydroxyprogesterone. 17alpha-Hydroxypregnenolone + NAD+ <=> 17alpha-Hydroxyprogesterone + NADH + H+ (R03327, EC 1.1.1.145, 5.3.3.1). Catalysed by 3beta-hydroxy-Delta5-steroid dehydrogenase / steroid Delta-isomerase: 104558363.
3. 17alpha-Hydroxyprogesterone <=> 5alpha-Pregnan-17alpha-ol-3,20-dione. 5alpha-Pregnan-17alpha-ol-3,20-dione + NADP+ <=> 17alpha-Hydroxyprogesterone + NADPH + H+ (R13215, EC 1.3.1.22). Catalysed by 3-oxo-5-alpha-steroid 4-dehydrogenase 1: SRD5A1.
4. 5alpha-Pregnan-17alpha-ol-3,20-dione <=> 5alpha-Pregnane-3alpha,17alpha-diol-20-one. Reaction R13216 or R13217. No gene is listed for this step.
5. 5alpha-Pregnane-3alpha,17alpha-diol-20-one <=> Androsterone. 5alpha-Pregnane-3alpha,17alpha-diol-20-one + [Reduced NADPH---hemoprotein reductase] + Oxygen <=> Androsterone + Acetate + [Oxidized NADPH---hemoprotein reductase] + H2O (R13218, EC 1.14.14.32). Catalysed by steroid 17alpha-monooxygenase / 17alpha-hydroxyprogesterone deacetylase: 104553046.
6. Androsterone <=> Androstan-3alpha,17beta-diol. Androsterone + NADPH + H+ <=> Androstan-3alpha,17beta-diol + NADP+ (R13219, EC 1.1.1.64). Catalysed by testosterone 17beta-dehydrogenase (NADP+): HSD17B3.
7. Androstan-3alpha,17beta-diol <=> Dihydrotestosterone. Androstan-3alpha,17beta-diol + NAD+ <=> Dihydrotestosterone + NADH + H+ (R04330, EC 1.1.1.-). Catalysed by retinol dehydrogenase / 3alpha-hydroxysteroid dehydrogenase: DHRS9 (104550425).

## Ubiquinone biosynthesis, eukaryotes, 4-hydroxybenzoate + polyprenyl-PP => ubiquinone (module M00128, partly present)
1. 4-Hydroxybenzoate + all-trans-Polyprenyl diphosphate <=> 4-Hydroxy-3-polyprenylbenzoate. all-trans-Polyprenyl diphosphate + 4-Hydroxybenzoate <=> 4-Hydroxy-3-polyprenylbenzoate + Diphosphate (R05000, EC 2.5.1.39). Catalysed by 4-hydroxybenzoate polyprenyltransferase: COQ2 (104550848).
2. 4-Hydroxy-3-polyprenylbenzoate <=> 3,4-Dihydroxy-5-polyprenylbenzoate. 4-Hydroxy-3-polyprenylbenzoate + 2 Reduced [2Fe-2S] ferredoxin + Oxygen + 2 H+ <=> 3,4-Dihydroxy-5-polyprenylbenzoate + 2 Oxidized [2Fe-2S] ferredoxin + H2O (R08770, EC 1.14.15.45). Catalysed by 4-hydroxy-3-polyprenylbenzoate 5-hydroxylase / 2-methoxy-6-polyprenylphenol 4-hydroxylase: COQ6 (104550854).
3. 3,4-Dihydroxy-5-polyprenylbenzoate <=> 3-Methoxy-4-hydroxy-5-polyprenylbenzoate. Reaction R08771. No gene is listed for this step.
4. 3-Methoxy-4-hydroxy-5-polyprenylbenzoate <=> 2-Polyprenyl-6-methoxyphenol. 3-Methoxy-4-hydroxy-5-polyprenylbenzoate <=> 2-Polyprenyl-6-methoxyphenol + CO2 (R08772, EC 4.1.1.130). Catalysed by 4-hydroxy-3-methoxy-5-polyprenylbenzoate decarboxylase: COQ4 (104560861).
5. 2-Polyprenyl-6-methoxyphenol <=> 2-Methoxy-6-all-trans-polyprenyl-1,4-benzoquinol. 2-Polyprenyl-6-methoxyphenol + 2 Reduced [2Fe-2S] ferredoxin + Oxygen + 2 H+ <=> 2-Methoxy-6-all-trans-polyprenyl-1,4-benzoquinol + 2 Oxidized [2Fe-2S] ferredoxin + H2O (R13426, EC 1.14.15.46). Catalysed by 4-hydroxy-3-polyprenylbenzoate 5-hydroxylase / 2-methoxy-6-polyprenylphenol 4-hydroxylase: COQ6.
6. 2-Methoxy-6-all-trans-polyprenyl-1,4-benzoquinol <=> 5-Methoxy-2-methyl-3-(all-trans-polyprenyl)benzene-1,4-diol. S-Adenosyl-L-methionine + 2-Methoxy-6-all-trans-polyprenyl-1,4-benzoquinol <=> S-Adenosyl-L-homocysteine + 5-Methoxy-2-methyl-3-(all-trans-polyprenyl)benzene-1,4-diol (R09737, EC 2.1.1.201). Catalysed by 2-methoxy-6-polyprenyl-1,4-benzoquinol methylase: COQ5 (104550884).
7. 5-Methoxy-2-methyl-3-(all-trans-polyprenyl)benzene-1,4-diol => 2-Polyprenyl-3-methyl-6-methoxy-1,4-benzoquinone. Reaction R13456. No gene is listed for this step.
8. 2-Polyprenyl-3-methyl-6-methoxy-1,4-benzoquinone <=> 2-Polyprenyl-3-methyl-5-hydroxy-6-methoxy-1,4-benzoquinone. 2-Polyprenyl-3-methyl-6-methoxy-1,4-benzoquinone + NADH + Oxygen <=> 2-Polyprenyl-3-methyl-5-hydroxy-6-methoxy-1,4-benzoquinone + NAD+ + H2O (R13408, EC 1.14.13.253). Catalysed by 3-demethoxyubiquinone 3-hydroxylase (NADH): COQ7 (104549714).
9. 2-Polyprenyl-3-methyl-5-hydroxy-6-methoxy-1,4-benzoquinone <=> Ubiquinone. Reaction R08781. No gene is listed for this step.

## O-glycan biosynthesis, mucin type core (module M00056, partly present)
1. [Protein]-L-serine + UDP-N-acetyl-D-galactosamine <=> Tn antigen. UDP-N-acetyl-D-galactosamine + [Protein]-L-serine <=> UDP + Tn antigen (R05907, EC 2.4.1.41). Catalysed by polypeptide N-acetylgalactosaminyltransferase: GALNT12 (104549281), GALNT11 (104549722), GALNT1 (104551540), GALNT3 (104552777), GALNT7 (104553491), GALNT15 (104553603), GALNT14 (104555085), GALNT16 (104555118), GALNT17 (104555272), GALNT2 (104555838), GALNT9 (104555935), GALNT10 (104556640), GALNT4 (104560152), GALNT18 (104561591), GALNT6 (104563199).
2. Tn antigen <=> Thomsen-Friedenreich antigen. UDP-D-galactose + Tn antigen <=> UDP + Thomsen-Friedenreich antigen (R05908, EC 2.4.1.122). Catalysed by glycoprotein-N-acetylgalactosamine 3-beta-galactosyltransferase: C1GALT1 (104559057); C1GALT1-specific chaperone 1: C1GALT1C1 (104549740).
3. Thomsen-Friedenreich antigen <=> (Gal)1 (GalNAc)1 (GlcNAc)1 (Ser/Thr)1. UDP-N-acetyl-D-glucosamine + Thomsen-Friedenreich antigen <=> UDP + G00025 (R05912, EC 2.4.1.102). Catalysed by beta-1,3-galactosyl-O-glycosyl-glycoprotein beta-1,6-N-acetylglucosaminyltransferase: GCNT1 (104554032); N-acetylglucosaminyltransferase 3, mucin type: GCNT3 (104562963); beta-1,6-N-acetylglucosaminyltransferase 4: GCNT4 (104560133).
4. From the product of step 1: Tn antigen <=> (GalNAc)1 (GlcNAc)1 (Ser/Thr)1. Reaction R05909. No gene is listed for this step.
5. (GalNAc)1 (GlcNAc)1 (Ser/Thr)1 <=> (GalNAc)1 (GlcNAc)2 (Ser/Thr)1. UDP-N-acetyl-D-glucosamine + G00028 <=> UDP + G00029 (R05915, EC 2.4.1.148). Catalysed by N-acetylglucosaminyltransferase 3, mucin type: GCNT3.
6. From the product of step 1: Tn antigen <=> (GalNAc)1 (GlcNAc)1 (Ser/Thr)1. UDP-N-acetyl-D-glucosamine + Tn antigen <=> UDP + G00031 (R05910, EC 2.4.1.102). Catalysed by beta-1,3-galactosyl-O-glycosyl-glycoprotein beta-1,6-N-acetylglucosaminyltransferase: GCNT1.

## Heme biosynthesis, plants and bacteria, glutamate => heme (module M00121, partly present)
1. L-Glutamate <=> L-Glutamyl-tRNA(Glu). tRNA(Glu) + L-Glutamate + ATP <=> L-Glutamyl-tRNA(Glu) + Diphosphate + AMP (R05578, EC 6.1.1.17). Catalysed by glutamyl-tRNA synthetase: EARS2 (104559625); bifunctional glutamyl/prolyl-tRNA synthetase: EPRS1 (104563639).
2. L-Glutamyl-tRNA(Glu) <=> (S)-4-Amino-5-oxopentanoate. Reaction R04109. No gene is listed for this step.
3. (S)-4-Amino-5-oxopentanoate <=> 5-Aminolevulinate. Reaction R02272. No gene is listed for this step.
4. 5-Aminolevulinate <=> Porphobilinogen. Reaction R00036. No gene is listed for this step.
5. Porphobilinogen <=> Hydroxymethylbilane. 4 Porphobilinogen + H2O <=> Hydroxymethylbilane + 4 Ammonia (R00084, EC 2.5.1.61). Catalysed by hydroxymethylbilane synthase: HMBS (104563630).
6. Hydroxymethylbilane <=> Uroporphyrinogen III. Reaction R03165. No gene is listed for this step.
7. Uroporphyrinogen III <=> Coproporphyrinogen III. Uroporphyrinogen III <=> Coproporphyrinogen III + 4 CO2 (R03197, EC 4.1.1.37). Catalysed by uroporphyrinogen decarboxylase: UROD (104550406).
8. Coproporphyrinogen III <=> Protoporphyrinogen IX. Coproporphyrinogen III + Oxygen <=> Protoporphyrinogen IX + 2 CO2 + 2 H2O (R03220, EC 1.3.3.3). Catalysed by coproporphyrinogen III oxidase: CPOX (104551599).
9. Protoporphyrinogen IX <=> Protoporphyrin. Reaction R03222 or R09489 or R12605. No gene is listed for this step.
10. Protoporphyrin <=> Heme. Protoporphyrin + Fe2+ <=> Heme + 2 H+ (R00310, EC 4.98.1.1). Catalysed by protoporphyrin/coproporphyrin ferrochelatase: FECH (104561505).

## C5 isoprenoid biosynthesis, mevalonate pathway (module M00095, partly present)
1. Acetyl-CoA <=> Acetoacetyl-CoA. Reaction R00238 (ACAT2, ACAT1, ACAA2, ACAA1), as in step 28 of module M00087.
2. Acetoacetyl-CoA + Acetyl-CoA <=> (S)-3-Hydroxy-3-methylglutaryl-CoA. (S)-3-Hydroxy-3-methylglutaryl-CoA + CoA <=> Acetyl-CoA + H2O + Acetoacetyl-CoA (R01978, EC 2.3.3.10). Catalysed by hydroxymethylglutaryl-CoA synthase: HMGCS1 (104563755).
3. (S)-3-Hydroxy-3-methylglutaryl-CoA <=> (R)-Mevalonate. (R)-Mevalonate + CoA + 2 NADP+ <=> (S)-3-Hydroxy-3-methylglutaryl-CoA + 2 NADPH + 2 H+ (R02082, EC 1.1.1.34). Catalysed by hydroxymethylglutaryl-CoA reductase (NADPH): HMGCR (104554649).
4. (R)-Mevalonate <=> (R)-5-Phosphomevalonate. ATP + (R)-Mevalonate <=> ADP + (R)-5-Phosphomevalonate (R02245, EC 2.7.1.36). Catalysed by mevalonate kinase: MVK (104549923).
5. (R)-5-Phosphomevalonate <=> (R)-5-Diphosphomevalonate. Reaction R03245. No gene is listed for this step.
6. (R)-5-Diphosphomevalonate <=> Isopentenyl diphosphate. Reaction R01121. No gene is listed for this step.
7. Isopentenyl diphosphate <=> Dimethylallyl diphosphate (R01123, EC 5.3.3.2). Catalysed by isopentenyl-diphosphate Delta-isomerase: IDI1 (104551450).

## Heparan sulfate degradation (module M00078, partly present)
1. Heparan sulfate <=> (GlcA)2 (GlcN)1 (GlcNAc)1 (LIdoA)1 (S)4. Heparan sulfate + H2O <=> Heparan sulfate + G13034 (R07811, EC 3.2.1.-). Catalysed by heparanase 2: HPSE2 (104555242).
2. (GlcA)2 (GlcN)1 (GlcNAc)1 (LIdoA)1 (S)4 <=> (GlcA)2 (GlcN)1 (GlcNAc)1 (LIdoA)1 (S)3. G13034 + H2O <=> G13035 + Sulfate (R07812, EC 3.1.6.13). Catalysed by iduronate 2-sulfatase: IDS (104549387).
3. (GlcA)2 (GlcN)1 (GlcNAc)1 (LIdoA)1 (S)3 <=> (GlcA)2 (GlcN)1 (GlcNAc)1 (S)3. G13035 + H2O <=> G13036 + L-Iduronic acid (R07813, EC 3.2.1.76). Catalysed by L-iduronidase: IDUA (104562518).
4. (GlcA)2 (GlcN)1 (GlcNAc)1 (S)3 <=> (GlcA)2 (GlcN)1 (GlcNAc)1 (S)2. Reaction R07814. No gene is listed for this step.
5. (GlcA)2 (GlcN)1 (GlcNAc)1 (S)2 <=> (GlcA)2 (GlcNAc)2 (S)2. Acetyl-CoA + G13037 <=> CoA + G13038 (R07815, EC 2.3.1.78). Catalysed by heparan-alpha-glucosaminide N-acetyltransferase: HGSNAT (104556678).
6. (GlcA)2 (GlcNAc)2 (S)2 <=> (GlcA)2 (GlcNAc)1 (S)2. Reaction R07816. No gene is listed for this step.
7. (GlcA)2 (GlcNAc)1 (S)2 <=> (GlcA)2 (GlcNAc)1 (S)1. Reaction R07817. No gene is listed for this step.
8. (GlcA)2 (GlcNAc)1 (S)1 <=> (GlcA)1 (GlcNAc)1 (S)1. Reaction R07818. No gene is listed for this step.
9. (GlcA)1 (GlcNAc)1 (S)1 <=> (GlcA)1 (GlcNAc)1. G09660 + H2O <=> G02632 + Sulfate (R07819, EC 3.1.6.14). Catalysed by N-acetylglucosamine-6-sulfatase: GNS.

## Pyrimidine deoxyribonucleotide biosynthesis, UDP => dTTP (module M00938, partly present)
1. UDP <=> dUDP. Reaction R02018 (RRM2, RRM2B), as in step 7 of module M00053.
2. dUDP <=> dUTP. Reaction R02331 (104549886, 104550133, NME7, 104551645, NME6), as in step 8 of module M00053.
3. dUTP <=> dUMP. dUTP + H2O <=> dUMP + Diphosphate (R02100, EC 3.6.1.23). Catalysed by dUTP diphosphatase: DUT (104551719).
4. dUMP <=> dTMP. Reaction R02101 or R06613. No gene is listed for this step.
5. dTMP <=> dTDP. ATP + dTMP <=> ADP + dTDP (R02094, EC 2.7.4.9). Catalysed by dTMP kinase: DTYMK (104549661).
6. dTDP <=> dTTP. ATP + dTDP <=> ADP + dTTP (R02093, EC 2.7.4.6). Catalysed by nucleoside-diphosphate kinase: 104549886, 104550133, NME7, 104551645, NME6.

## Guanine ribonucleotide biosynthesis, IMP => GDP,GTP (module M00050, partly present)
1. IMP <=> Xanthosine 5'-phosphate. Reaction R01130. No gene is listed for this step.
2. Xanthosine 5'-phosphate <=> GMP. ATP + Xanthosine 5'-phosphate + Ammonia <=> AMP + Diphosphate + GMP (R01230, EC 6.3.5.2). Catalysed by GMP synthase (glutamine-hydrolysing): GMPS (104550325). Alternatively: ATP + Xanthosine 5'-phosphate + L-Glutamine + H2O <=> AMP + Diphosphate + GMP + L-Glutamate (R01231, EC 6.3.5.2). Catalysed by GMP synthase (glutamine-hydrolysing): GMPS.
3. GMP <=> GDP. ATP + GMP <=> ADP + GDP (R00332, EC 2.7.4.8). Catalysed by guanylate kinase: GUK1 (104549897).
4. GDP <=> GTP. ATP + GDP <=> ADP + GTP (R00330, EC 2.7.4.6). Catalysed by nucleoside-diphosphate kinase: 104549886, 104550133, NME7, 104551645, NME6.

## Dermatan sulfate degradation (module M00076, partly present)
1. Dermatan sulfate <=> (GalNAc)2 (GlcA)1 (LIdoA)1 (S)3. Reaction R07820. No gene is listed for this step.
2. (GalNAc)2 (GlcA)1 (LIdoA)1 (S)3 <=> (GalNAc)2 (GlcA)1 (LIdoA)1 (S)2. G13041 + H2O <=> G13042 + Sulfate (R07821, EC 3.1.6.13). Catalysed by iduronate 2-sulfatase: IDS.
3. (GalNAc)2 (GlcA)1 (LIdoA)1 (S)2 <=> (GalNAc)2 (GlcA)1 (S)2. G13042 + H2O <=> G12336 + L-Iduronic acid (R07822, EC 3.2.1.76). Catalysed by L-iduronidase: IDUA.
4. (GalNAc)2 (GlcA)1 (S)2 <=> (GalNAc)2 (GlcA)1 (S)1. G12336 + H2O <=> G13043 + Sulfate (R07823, EC 3.1.6.12). Catalysed by arylsulfatase B: ARSB (104559974).
5. (GalNAc)2 (GlcA)1 (S)1 <=> DWA-2. G13043 + H2O <=> DWA-2 + N-Acetylgalactosamine (R07824, EC 3.2.1.35). Catalysed by hyaluronoglucosaminidase: SPAM1 (104551942), HYAL2 (104557902), HYAL1 (104561388), 104562961.

## C10-C20 isoprenoid biosynthesis, bacteria (module M00364, partly present)
1. Dimethylallyl diphosphate + Isopentenyl diphosphate <=> Geranyl diphosphate. Dimethylallyl diphosphate + Isopentenyl diphosphate <=> Diphosphate + Geranyl diphosphate (R01658, EC 2.5.1.1). Catalysed by geranylgeranyl diphosphate synthase, type III: GGPS1 (104560627).
2. Geranyl diphosphate + Isopentenyl diphosphate <=> trans,trans-Farnesyl diphosphate. Geranyl diphosphate + Isopentenyl diphosphate <=> Diphosphate + trans,trans-Farnesyl diphosphate (R02003, EC 2.5.1.10). Catalysed by geranylgeranyl diphosphate synthase, type III: GGPS1.
3. trans,trans-Farnesyl diphosphate + Isopentenyl diphosphate <=> Geranylgeranyl diphosphate. trans,trans-Farnesyl diphosphate + Isopentenyl diphosphate <=> Diphosphate + Geranylgeranyl diphosphate (R02061, EC 2.5.1.29). Catalysed by geranylgeranyl diphosphate synthase, type III: GGPS1.

## Inositol phosphate metabolism, Ins(1,3,4,5)P4 => Ins(1,3,4)P3 => myo-inositol (module M00131, partly present)
1. 1D-myo-Inositol 1,3,4,5-tetrakisphosphate <=> 1D-myo-Inositol 1,3,4-trisphosphate. 1D-myo-Inositol 1,3,4,5-tetrakisphosphate + H2O <=> 1D-myo-Inositol 1,3,4-trisphosphate + Orthophosphate (R03430, EC 3.1.3.56). Catalysed by inositol polyphosphate 5-phosphatase INPP5J/K: INPP5K (104551206).
2. 1D-myo-Inositol 1,3,4-trisphosphate <=> D-myo-Inositol 3,4-bisphosphate. Reaction R03427. No gene is listed for this step.
3. D-myo-Inositol 3,4-bisphosphate <=> 1D-myo-Inositol 3-phosphate. D-myo-Inositol 3,4-bisphosphate + H2O <=> 1D-myo-Inositol 3-phosphate + Orthophosphate (R04372, EC 3.1.3.66). Catalysed by inositol polyphosphate-4-phosphatase: INPP4A (104558063).
4. 1D-myo-Inositol 3-phosphate <=> myo-Inositol. 1D-myo-Inositol 3-phosphate + H2O <=> myo-Inositol + Orthophosphate (R01187, EC 3.1.3.25). Catalysed by myo-inositol-1(or 4)-monophosphatase: IMPA1 (104551004).

## Glycosaminoglycan biosynthesis, linkage tetrasaccharide (module M00057, partly present)
1. [Protein]-L-serine <=> (Xyl)1 (Ser)1. UDP-D-xylose + [Protein]-L-serine <=> UDP + G00154 (R05925, EC 2.4.2.26). Catalysed by protein xylosyltransferase: XYLT2 (104554360), XYLT1 (104558369).
2. (Xyl)1 (Ser)1 <=> (Gal)1 (Xyl)1 (Ser)1. UDP-D-galactose + G00154 <=> UDP + G00155 (R05926, EC 2.4.1.133). Catalysed by xylosylprotein 4-beta-galactosyltransferase: B4GALT7 (104555321).
3. (Gal)1 (Xyl)1 (Ser)1 <=> (Gal)2 (Xyl)1 (Ser)1. UDP-D-galactose + G00155 <=> UDP + G00156 (R05927, EC 2.4.1.134). Catalysed by galactosylxylosylprotein 3-beta-galactosyltransferase: B3GALT6 (104562399).
4. (Gal)2 (Xyl)1 (Ser)1 <=> (Gal)2 (GlcA)1 (Xyl)1 (Ser)1. Reaction R05928. No gene is listed for this step.

## Catecholamine biosynthesis, tyrosine => dopamine => noradrenaline => adrenaline (module M00042, partly present)
1. L-Tyrosine <=> 3,4-Dihydroxy-L-phenylalanine. L-Tyrosine + Oxygen <=> 3,4-Dihydroxy-L-phenylalanine + H2O (R00731, EC 1.14.18.1). Catalysed by tyrosinase: TYR (104561248). Alternatively: Tetrahydrobiopterin + L-Tyrosine + Oxygen <=> 3,4-Dihydroxy-L-phenylalanine + Dihydrobiopterin + H2O (R01815, EC 1.14.16.2). Catalysed by tyrosine 3-monooxygenase: 104553490, TH (104556074).
2. 3,4-Dihydroxy-L-phenylalanine <=> Dopamine. Reaction R02080. No gene is listed for this step.
3. Dopamine <=> L-Noradrenaline. Dopamine + 2 Ascorbate + Oxygen <=> L-Noradrenaline + 2 Monodehydroascorbate + H2O (R02535, EC 1.14.17.1). Catalysed by dopamine beta-monooxygenase: DBH (104554872).
4. L-Noradrenaline <=> L-Adrenaline. Reaction R02533. No gene is listed for this step.

## Histidine degradation, histidine => N-formiminoglutamate => glutamate (module M00045, partly present)
1. L-Histidine <=> Urocanate. L-Histidine <=> Urocanate + Ammonia (R01168, EC 4.3.1.3). Catalysed by histidine ammonia-lyase: HAL (104552742).
2. Urocanate <=> 4-Imidazolone-5-propanoate. 4-Imidazolone-5-propanoate <=> Urocanate + H2O (R02914, EC 4.2.1.49). Catalysed by urocanate hydratase: UROC1 (104554402).
3. 4-Imidazolone-5-propanoate <=> N-Formimino-L-glutamate. Reaction R02288. No gene is listed for this step.
4. N-Formimino-L-glutamate <=> N-Formyl-L-glutamate. Reaction R02286. No gene is listed for this step.
5. N-Formyl-L-glutamate <=> L-Glutamate. Reaction R00525. No gene is listed for this step.
Alternative to steps 4-5: N-Formimino-L-glutamate <=> L-Glutamate. 5-Formiminotetrahydrofolate + L-Glutamate <=> Tetrahydrofolate + N-Formimino-L-glutamate (R02287, EC 2.1.2.5). Catalysed by glutamate formiminotransferase / formiminotetrahydrofolate cyclodeaminase: FTCD (104560749).

## Glycine cleavage system (module M00621, partly present)
1. Glycine + Lipoylprotein <=> [Protein]-S8-aminomethyldihydrolipoyllysine + CO2 (R03425, EC 1.4.4.2). Catalysed by glycine cleavage system P protein (glycine dehydrogenase): GLDC (104560811).
2. [Protein]-S8-aminomethyldihydrolipoyllysine + Tetrahydrofolate <=> Dihydrolipoylprotein + 5,10-Methylenetetrahydrofolate + Ammonia. Reaction R04125. No gene is listed for this step.
3. Dihydrolipoylprotein <=> Lipoylprotein. Dihydrolipoylprotein + NAD+ <=> Lipoylprotein + NADH + H+ (R03815, EC 1.8.1.4). Catalysed by dihydrolipoyl dehydrogenase: DLD.
4. From the substrate of step 2: Glycine + Tetrahydrofolate <=> Ammonia + 5,10-Methylenetetrahydrofolate. Glycine + Tetrahydrofolate + NAD+ <=> 5,10-Methylenetetrahydrofolate + Ammonia + CO2 + NADH + H+ (R01221, EC 1.4.1.27). Catalysed by glycine cleavage system P protein (glycine dehydrogenase): GLDC; dihydrolipoyl dehydrogenase: DLD; glycine cleavage system H protein: GCSH (104561856).

## Lipoic acid biosynthesis, plants and bacteria, octanoyl-ACP => dihydrolipoyl-E2/H (module M00881, partly present)
1. Octanoyl-[acp] <=> [Lipoyl-carrier protein E2]-N6-octanoyl-L-lysine. Octanoyl-[acp] + Lipoyl-carrier protein E2 <=> [Lipoyl-carrier protein E2]-N6-octanoyl-L-lysine + Acyl-carrier protein (R12427, EC 2.3.1.181). Catalysed by lipoyltransferase 1: LIPT1 (104551181).
2. [Lipoyl-carrier protein E2]-N6-octanoyl-L-lysine <=> Enzyme N6-(dihydrolipoyl)lysine. [Lipoyl-carrier protein E2]-N6-octanoyl-L-lysine + [Fe-S] cluster scaffold protein carrying a [4Fe-4S]2+ cluster + 2 S-Adenosyl-L-methionine + 2 Reduced [2Fe-2S] ferredoxin + 8 H+ <=> Enzyme N6-(dihydrolipoyl)lysine + [Fe-S] cluster scaffold protein + 2 Hydrogen sulfide + 4 Fe2+ + 2 L-Methionine + 2 5'-Deoxyadenosine + 2 Oxidized [2Fe-2S] ferredoxin (R12423, EC 2.8.1.8). Catalysed by lipoyl synthase: LIAS (104550244).
3. From the substrate of step 1: Octanoyl-[acp] <=> [Glycine cleavage system H]-N6-octanoyl-L-lysine. Reaction R12428. No gene is listed for this step.
4. [Glycine cleavage system H]-N6-octanoyl-L-lysine <=> Dihydrolipoylprotein. [Glycine cleavage system H]-N6-octanoyl-L-lysine + [Fe-S] cluster scaffold protein carrying a [4Fe-4S]2+ cluster + 2 S-Adenosyl-L-methionine + 2 Reduced [2Fe-2S] ferredoxin + 8 H+ <=> Dihydrolipoylprotein + [Fe-S] cluster scaffold protein + 2 Hydrogen sulfide + 4 Fe2+ + 2 L-Methionine + 2 5'-Deoxyadenosine + 2 Oxidized [2Fe-2S] ferredoxin (R12424, EC 2.8.1.8). Catalysed by lipoyl synthase: LIAS.

## GPI-anchor remodeling (module M00983, partly present)
1. C22970 <=> C22971. C22970 + H2O <=> C22971 + Hexadecanoic acid (R13398, EC 3.-.-.-). Catalysed by GPI inositol-deacylase: PGAP1 (104556605).
2. C22971 <=> C22963. C22971 + H2O <=> C22963 + Ethanolamine phosphate (R13399, EC 3.1.-.-). Catalysed by ethanolamine phosphate phosphodiesterase: MPPE1 (104558508).
3. C22963 <=> C22964. Reaction R13394. No gene is listed for this step.
4. C22964 <=> C22965. C22964 + Stearoyl-CoA <=> C22965 + CoA (R13396, EC 2.3.1.-). Catalysed by post-GPI attachment to proteins factor 2: PGAP2 (104554226).

## C21-Steroid hormone biosynthesis, progesterone => cortisol/cortisone (module M00109, partly present)
1. Progesterone <=> 17alpha-Hydroxyprogesterone. Progesterone + [Reduced NADPH---hemoprotein reductase] + Oxygen <=> 17alpha-Hydroxyprogesterone + [Oxidized NADPH---hemoprotein reductase] + H2O (R02211, EC 1.14.14.19). Catalysed by steroid 17alpha-monooxygenase / 17alpha-hydroxyprogesterone deacetylase: 104553046.
2. 17alpha-Hydroxyprogesterone <=> 11-Deoxycortisol. Reaction R03326. No gene is listed for this step.
3. 11-Deoxycortisol <=> Cortisol. Reaction R02843. No gene is listed for this step.
4. Cortisol <=> Cortisone. Cortisol + NADP+ <=> Cortisone + NADPH + H+ (R02836, EC 1.1.1.146). Catalysed by corticosteroid 11-beta-dehydrogenase isozyme 1: HSD11B1 (104549371), HSD11B1L (104550879), 104561450.

## Serine biosynthesis, glycerate-3P => serine (module M00020, partly present)
1. 3-Phospho-D-glycerate <=> 3-Phosphonooxypyruvate. Reaction R01513. No gene is listed for this step.
2. 3-Phosphonooxypyruvate <=> O-Phospho-L-serine. O-Phospho-L-serine + 2-Oxoglutarate <=> 3-Phosphonooxypyruvate + L-Glutamate (R04173, EC 2.6.1.52). Catalysed by phosphoserine aminotransferase: PSAT1 (104556648).
3. O-Phospho-L-serine <=> L-Serine. O-Phospho-L-serine + H2O <=> L-Serine + Orthophosphate (R00582, EC 3.1.3.3). Catalysed by phosphoserine phosphatase: PSPH (104552080).

## Phosphatidylethanolamine (PE) biosynthesis, PA => PS => PE (module M00093, partly present)
1. Phosphatidate <=> CDP-diacylglycerol. CTP + Phosphatidate <=> Diphosphate + CDP-diacylglycerol (R01799, EC 2.7.7.41). Catalysed by phosphatidate cytidylyltransferase: CDS1 (104549303), CDS2 (104561780).
2. CDP-diacylglycerol <=> Phosphatidylserine. Reaction R01800. No gene is listed for this step.
3. Phosphatidylserine <=> Phosphatidylethanolamine. Phosphatidylserine <=> Phosphatidylethanolamine + CO2 (R02055, EC 4.1.1.65). Catalysed by phosphatidylserine decarboxylase: PISD (104561216).

## Further reactions
Obtusifoliol <=> 4alpha-Methyl-5alpha-ergosta-8,14,24(28)-trien-3beta-ol. Obtusifoliol + 3 [Reduced NADPH---hemoprotein reductase] + 3 Oxygen <=> 4alpha-Methyl-5alpha-ergosta-8,14,24(28)-trien-3beta-ol + Formate + 3 [Oxidized NADPH---hemoprotein reductase] + 4 H2O (R05731, EC 1.14.14.154). Catalysed by sterol 14alpha-demethylase: 104564066.
Delta7-Avenasterol <=> 5-Dehydroavenasterol. Delta7-Avenasterol + 2 Ferrocytochrome b5 + Oxygen + 2 H+ <=> 5-Dehydroavenasterol + 2 Ferricytochrome b5 + 2 H2O (R07486, EC 1.14.19.20). Catalysed by Delta7-sterol 5-desaturase: SC5D.
5-Dehydroavenasterol <=> Isofucosterol (R07487, EC 1.3.1.21). Catalysed by 7-dehydrocholesterol reductase: DHCR7.
Isofucosterol <=> beta-Sitosterol. Isofucosterol + NADPH + H+ <=> beta-Sitosterol + NADP+ (R07488, EC 1.3.1.-). Catalysed by Delta24-sterol reductase: DHCR24.
Episterol <=> 5-Dehydroepisterol. Episterol + 2 Ferrocytochrome b5 + Oxygen + 2 H+ <=> 5-Dehydroepisterol + 2 Ferricytochrome b5 + 2 H2O (R07491, EC 1.14.19.20). Catalysed by Delta7-sterol 5-desaturase: SC5D.
5-Dehydroepisterol <=> 24-Methylenecholesterol (R07492, EC 1.3.1.21). Catalysed by 7-dehydrocholesterol reductase: DHCR7.
24-Methylenecholesterol <=> Campesterol. 24-Methylenecholesterol + NADPH + H+ <=> Campesterol + NADP+ (R07493, EC 1.3.1.-). Catalysed by Delta24-sterol reductase: DHCR24.
(3S)-Citramalyl-CoA <=> Acetyl-CoA + Pyruvate (R00237, EC 4.1.3.25). Catalysed by (S)-citramalyl-CoA lyase: CLYBL (104557765).
OPC8-CoA <=> trans-2-Enoyl-OPC8-CoA. OPC8-CoA + FAD <=> trans-2-Enoyl-OPC8-CoA + FADH2 (R07888, EC 1.3.3.6). Catalysed by acyl-CoA oxidase: ACOX3, ACOX1.
3-Oxo-OPC8-CoA <=> OPC6-CoA. OPC6-CoA + Acetyl-CoA <=> CoA + 3-Oxo-OPC8-CoA (R07891, EC 2.3.1.16). Catalysed by acetyl-CoA acyltransferase 1: ACAA1.
OPC6-CoA <=> trans-2-Enoyl-OPC6-CoA. OPC6-CoA + FAD <=> trans-2-Enoyl-OPC6-CoA + FADH2 (R07892, EC 1.3.3.6). Catalysed by acyl-CoA oxidase: ACOX3, ACOX1.
3-Oxo-OPC6-CoA <=> OPC4-CoA. OPC4-CoA + Acetyl-CoA <=> CoA + 3-Oxo-OPC6-CoA (R07895, EC 2.3.1.16). Catalysed by acetyl-CoA acyltransferase 1: ACAA1.
OPC4-CoA <=> trans-2-Enoyl-OPC4-CoA. OPC4-CoA + FAD <=> trans-2-Enoyl-OPC4-CoA + FADH2 (R07896, EC 1.3.3.6). Catalysed by acyl-CoA oxidase: ACOX3, ACOX1.
3-Oxo-OPC4-CoA <=> (+)-7-Isojasmonic acid CoA. (+)-7-Isojasmonic acid CoA + Acetyl-CoA <=> CoA + 3-Oxo-OPC4-CoA (R07899, EC 2.3.1.16). Catalysed by acetyl-CoA acyltransferase 1: ACAA1.
Citrate <=> Acetyl-CoA. ATP + Citrate + CoA <=> ADP + Orthophosphate + Acetyl-CoA + Oxaloacetate (R00352, EC 2.3.3.8). Catalysed by ATP citrate (pro-S)-lyase: ACLY (104559491).
(2S)-Ethylmalonyl-CoA <=> (2R)-Ethylmalonyl-CoA (R09979, EC 5.1.99.1). Catalysed by methylmalonyl-CoA/ethylmalonyl-CoA epimerase: MCEE.
2-Oxoglutarate <=> L-Glutamate. L-Glutamate + NADP+ + H2O <=> 2-Oxoglutarate + Ammonia + NADPH + H+ (R00248, EC 1.4.1.3). Catalysed by glutamate dehydrogenase (NAD(P)+): GLUD1 (104550540).
D-Erythrose 4-phosphate + Glycerone phosphate <=> Sedoheptulose 1,7-bisphosphate. Sedoheptulose 1,7-bisphosphate <=> Glycerone phosphate + D-Erythrose 4-phosphate (R01829, EC 4.1.2.13). Catalysed by fructose-bisphosphate aldolase, class I: ALDOC, ALDOB.
Dihydrofolate <=> Tetrahydrofolate. Tetrahydrofolate + NAD+ <=> Dihydrofolate + NADH + H+ (R00936, EC 1.5.1.3). Catalysed by dihydrofolate reductase: DHFR (104553073).
Dihydrofolate <=> Tetrahydrofolate. Tetrahydrofolate + NADP+ <=> Dihydrofolate + NADPH + H+ (R00939, EC 1.5.1.3). Catalysed by dihydrofolate reductase: DHFR.
3-Methyl-2-oxobutanoic acid <=> L-Valine. L-Valine + 2-Oxoglutarate <=> 3-Methyl-2-oxobutanoic acid + L-Glutamate (R01214, EC 2.6.1.42). Catalysed by branched-chain amino acid aminotransferase: BCAT1.
(S)-3-Methyl-2-oxopentanoic acid <=> L-Isoleucine. L-Isoleucine + 2-Oxoglutarate <=> (S)-3-Methyl-2-oxopentanoic acid + L-Glutamate (R02199, EC 2.6.1.42). Catalysed by branched-chain amino acid aminotransferase: BCAT1.
Hydroxypyruvate <=> D-Glycerate. D-Glycerate + NAD+ <=> Hydroxypyruvate + NADH + H+ (R01388, EC 1.1.1.81). Catalysed by glyoxylate/hydroxypyruvate reductase: GRHPR (104549537).
D-Glycerate <=> 2-Phospho-D-glycerate. D-Glycerate + ATP <=> 2-Phospho-D-glycerate + ADP (R08572, EC 2.7.1.165). Catalysed by glycerate 2-kinase: GLYCTK (104557443).
Glycolate + Oxygen <=> Glyoxylate + Hydrogen peroxide (R00475, EC 1.1.3.15). Catalysed by (S)-2-hydroxy-acid oxidase: HAO2 (104558362), HAO1 (104563796).
Glyoxylate + L-Glutamate <=> 2-Oxoglutarate + Glycine. Glycine + 2-Oxoglutarate <=> Glyoxylate + L-Glutamate (R00372, EC 2.6.1.44). Catalysed by alanine-glyoxylate transaminase / (R)-3-amino-2-methylpropionate-pyruvate transaminase: AGXT2 (104562530).
Glyoxylate <=> Glycine. L-Alanine + Glyoxylate <=> Pyruvate + Glycine (R00369, EC 2.6.1.44). Catalysed by alanine-glyoxylate transaminase / (R)-3-amino-2-methylpropionate-pyruvate transaminase: AGXT2.
Hydroxypyruvate <=> D-Glycerate. D-Glycerate + NADP+ <=> Hydroxypyruvate + NADPH + H+ (R01392, EC 1.1.1.79, 1.1.1.81). Catalysed by glyoxylate/hydroxypyruvate reductase: GRHPR.
Malonyl-[acp] methyl ester <=> 3-Ketoglutaryl-[acp] methyl ester. Malonyl-[acp] methyl ester + Malonyl-[acyl-carrier protein] <=> 3-Ketoglutaryl-[acp] methyl ester + CO2 + Acyl-carrier protein (R10115, EC 2.3.1.179). Catalysed by 3-oxoacyl-[acyl-carrier-protein] synthase II: OXSM.
Glutaryl-[acp] methyl ester <=> 3-Ketopimeloyl-[acp] methyl ester. Glutaryl-[acp] methyl ester + Malonyl-[acyl-carrier protein] <=> 3-Ketopimeloyl-[acp] methyl ester + CO2 + Acyl-carrier protein (R10119, EC 2.3.1.179). Catalysed by 3-oxoacyl-[acyl-carrier-protein] synthase II: OXSM.
alpha-D-Sedoheptulopyranose 7-phosphate <=> 2-epi-5-epi-Valiolone. alpha-D-Sedoheptulopyranose 7-phosphate <=> 2-epi-5-epi-Valiolone + Orthophosphate (R10937, EC 4.2.3.152). Catalysed by 2-epi-5-epi-valiolone synthase: 104552976.
Dodecanoyl-[acyl-carrier protein] <=> Dodecanoic acid. Dodecanoyl-[acyl-carrier protein] + H2O <=> Acyl-carrier protein + Dodecanoic acid (R04014, EC 3.1.2.21). Catalysed by medium-chain acyl-[acyl-carrier-protein] hydrolase: OLAH (104561432).
Uridine <=> alpha-D-Ribose 1-phosphate. Uridine + Orthophosphate <=> Uracil + alpha-D-Ribose 1-phosphate (R01876, EC 2.4.2.3). Catalysed by uridine phosphorylase: UPP1 (104551808), UPP2 (104554298).
Riboflavin <=> FMN. ATP + Riboflavin <=> ADP + FMN (R00549, EC 2.7.1.26). Catalysed by riboflavin kinase: RFK (104561981).
FMN <=> FAD. ATP + FMN <=> Diphosphate + FAD (R00161, EC 2.7.7.2). Catalysed by FAD synthetase: FLAD1 (104554382).
